Nitrogen metabolism in [Clostridium] sp. CAG:575 (metagenomic species pangenome msp_1198)
Subsystem of Gut microbiome atlas model msp_1198, a genome-scale metabolic model of [Clostridium] sp. CAG:575 (metagenomic species pangenome msp_1198). It holds 4 reactions.
The model file names no subsystems; reactions are grouped by the subsystem or pathway that their identifiers have in BiGG, VMH, KEGG or MetaCyc, so a group may be only a fragment of its pathway.

1. Ammonia:(acceptor) oxidoreductase (rxn00109), EC 1.7.1.10, 1.7.99.1
   NADH + 2 H+ + Hydroxylamine → H2O + NAD + NH3  (cytosol)

2. ATP:carbamate phosphotransferase (rxn01016), EC 2.7.2.2
   ADP + Carbamoylphosphate → ATP + H+ + Carbamate  (cytosol)

3. Ferrocytochrome-c:oxygen oxidoreductase (rxn00567), EC 1.7.2.1
   2 H+ + Nitrite + Cytochrome c2+ → H2O + Cytochrome c3+ + NO  (cytosol)

4. ammonia:ferricytochrome-c oxidoreductase (rxn03978), EC 1.7.2.2
   2 H2O + NH3 + 6 Cytochrome c3+ → 8 H+ + Nitrite + 6 Cytochrome c2+  (cytosol)